Path2Models BMID000000141860: Pentose and glucuronate interconversions
Organism: Acidovorax avenae (strain ATCC 19860 / DSM 7227 / JCM 20985 / NCPPB 1011)
8 reactions and 14 genes.
The model assigns no subsystems; reactions are grouped by the KEGG pathway of their KEGG reaction, so a group may be only a fragment of its pathway. Arrows are two-way because the pipeline did not curate directions.

1. D-Ribulose-5-phosphate 3-epimerase (MNXR4653_i), EC 5.1.3.1
   D-xylulose 5-phosphate(2-) ⇌ D-ribulose 5-phosphate(2-)  (intracellular)
   Genes: rpe

2. ATP:D-xylulose 5-phosphotransferase (MNXR35620_i), EC 2.7.1.17
   H(+) + D-xylulose 5-phosphate(2-) + ADP ⇌ ATP + D-Xylulose  (intracellular)
   Genes: xylB or ACAV_RS05160

3. D-arabinitol:NAD 4-oxidoreductase (MNXR33177_i), EC 1.1.1.11
   H(+) + NADH(2-) + D-Xylulose ⇌ D-arabinitol + NAD(+)  (intracellular)
   Genes: dalD

4. D-Altronate:NAD+ 3-oxidoreductase (MNXR32450_i), EC 1.1.1.57, 1.1.1.58
   H(+) + NADH(2-) + D-Tagaturonate ⇌ D-altronate + NAD(+)  (intracellular)
   Genes: ACAV_RS08165

5. D-altronate hydro-lyase (2-dehydro-3-deoxy-D-gluconate-forming) (MNXR686_i), EC 4.2.1.7
   H2O + 2-dehydro-3-deoxy-D-gluconate ⇌ D-altronate  (intracellular)
   Genes: ACAV_RS08155 or ACAV_RS15265

6. UTP:alpha-D-glucose-1-phosphate uridylyltransferase (MNXR37123_i), EC 2.7.7.9
   H(+) + diphosphate(3-) + UDP-D-glucose(2-) ⇌ H(+) + UTP (3-) + alpha-D-glucose 1-phosphate(2-)  (intracellular)
   Genes: galU

7. 2,5-dioxopentanoate:NADP+ 5-oxidoreductase (MNXR5727_i), EC 1.2.1.-, 1.2.1.26, 1.2.1.3
   H2O + NADP(+) + 2,5-dioxopentanoate ⇌ 2 H(+) + 2-oxoglutarate + NADPH  (intracellular)
   Genes: ACAV_RS05140 or adh or ACAV_RS12125 or ACAV_RS12555 or ACAV_RS14300

8. (1->4)-alpha-D-galacturonan reducing-end-disaccharide-lyase (MNXR35714_i), EC 4.2.2.2, 4.2.2.9
   4-(4-deoxy-alpha-D-gluc-4-enuronosyl)-D-galacturonate + Pectate ⇌ Pectate  (intracellular)
   Genes: ACAV_RS16355